Exchange and demand reactions in Edwardsiella anguillarum ET080813
Subsystem of EMBL GEMs Edwardsiella anguillarum ET080813, a genome-scale metabolic model of Edwardsiella anguillarum ET080813. It holds 305 reactions.

Boundary reactions, extracellular space, both ways: (R)-Propane-1,2-diol; (S)-Propane-1,2-diol; D-Glucose; H2O; 1,4-alpha-D-glucan; 2',3'-Cyclic AMP; 2',3'-Cyclic CMP; 2',3'-Cyclic GMP; 2',3'-Cyclic UMP; 2,3-diaminopropionate; Meso-2,6-Diaminoheptanedioate; H+; 2-Phosphoglycolate; D-Glycerate 2-phosphate; 3,4-Dihydroxybenzoate; 3,4-Dihydroxyphenylacetaldehyde; L-Leucine; 3'-AMP; 3'-cmp; 3'-GMP; 3 Hydroxyphenylacetic acid; 3-Hydroxypropanoate; 3-Oxoadipate; L-alanine-D-glutamate-meso-2,6-diaminoheptanedioate; 3-Phospho-D-glycerate; 3'-UMP; 4-Hydroxybenzoate; 4-Hydroxyphenylacetaldehyde; L-Alanine; 4-Hydroxy-L-threonine; Chloride; L-alanine-D-glutamate-meso-2,6-diaminoheptanedioate-D-alanine; 5-Dehydro-D-gluconate; L-Arabinose; 4-Aminobutanoate; Acetoacetate; Acetaldehyde; N-Acetyl-D-galactosamine 1-phosphate; N-Acetyl-D-galactosamine; N-Acetyl-D-glucosamine 1-phosphate; N-Acetyl-D-glucosamine; Acetate; Choline; N-Acetyl-D-mannosamine; N-Acetylmuramate; N-Acetylneuraminate; 4-Amino-4-deoxy-L-arabinose modified core oligosaccharide lipid A; Phosphate; O-Acetyl-L-serine; Adenosine; Inosine; Ammonium; Adenine; Agmatine; 2-Oxoglutarate; L-Malate; D-Alanyl-D-alanine; L-Asparagine; L-Cysteine; D-Alanine; L-Glutamine; Glycine; L-Serine; L-Threonine; L-Arginine; AMP; Cys-Gly; Maltose; Maltotriose; N-Acetyl-D-glucosamine(anhydrous)N-Acetylmuramic acid; D Arabinose; Fe3+; L-Lysine; Ornithine; L-Ascorbate; L-Aspartate; L-Phenylalanine; Arsenite; Arsenate; Potassium; L-Proline; Beta-Alanine; Cellobiose; Methanol; Alpha Methyl D glucoside; Beta Methylglucoside; Butyrate (n-C4:0); Calcium; 1,5-Diaminopentane; Catechol; Choline sulfate; N,N'-diacetylchitobiose; Citrate; Magnesium; Mn2+; Co2+; Zinc; Succinate; Formate; Cold adapted KDO(2)-lipid (A); Oxalate; CMP; CO2; Core oligosaccharide lipid A; L-Carnitine; Cytosine; Crotonobetaine; Cu2+; Cu+; Hydrogen cyanide; Cyanate; O2; D-Cysteine; L-Glutamate; Cytidine; Deoxyadenosine; Deoxyinosine; DAMP; Decanoate (n-C10:0); DCMP; Deoxycytidine; Dodecanoate (n-C12:0); 2-Dehydro-3-deoxy-D-gluconate; DGMP; Deoxyguanosine; Dihydroxyacetone; DIMP; D-Lactate; Dimethyl sulfide; Dimethyl sulfoxide; Dopamine; Deoxyribose; D-Serine; DTMP; DUMP; Deoxyuridine; (enterobacterial common antigen)x4 core oligosaccharide lipid A; Phosphoethanolamine KDO(2)-lipid (A); D-Galacturonate; Hexadecanoate (n-C16:0); Hexadecenoate (n-C16:1); Octadecanoate (n-C18:0); Octadecenoate (n-C18:1); Tetradecanoate (n-C14:0); Ethanolamine; Ethanol; H2; D-Fructose 6-phosphate; Formaldehyde; Fe2+.
Boundary reactions, extracellular space, both ways: Enterochelin; Fe-enterobactin; D-Fructose; D-Fructuronate; L-Fucose; Fumarate; D-Glucose 1-phosphate; Sn-Glycero-3-phosphocholine; Sn-Glycero-3-phosphoethanolamine; Glycerophosphoglycerol; Sn-Glycero-3-phospho-1-inositol; Glycerophosphoserine; D-Glucose 6-phosphate; Alpha-D-Galactose 1-phosphate; D-Galactose; Beta D-Galactose; D-Galactonate; D-Galactarate; Galactitol; D-Glucosamine 6-phosphate; D-Glucosamine; GDP; Reduced glutathione; D-Gluconate; D-Glucarate; D-Glucuronate 1-phosphate; D-Glucuronate; Glycerol 3-phosphate; D-Glyceraldehyde; Glycine betaine; Glycerol 2-phosphate; (R)-Glycerate; Glycolate; Glycerol; GMP; Guanosine; Hydrogen peroxide; GTP; Guanine; Hydrogen sulfide; 3-hydroxycinnamic acid; Protoheme; L-Histidine; L-Homoserine; 4-Hydroxyphenylacetate; 3-(3-hydroxy-phenyl)propionate; Hypoxanthine; Hexanoate (n-C6:0); Taurine; L-Idonate; L-Isoleucine; IMP; Indole; Myo-Inositol; KDO(2)-lipid IV(A); Lactose; L-alanine-D-glutamate; L-alanine-L-glutamate; KDO(2)-lipid (A); Hepta-acylated core oligosaccharide lipid A (E. coli); Hepta-acylated KDO(2)-lipid (A); Lipoate; L-Lactate; D-Malate; Maltohexaose; Maltopentaose; Maltotetraose; D-Mannose 6-phosphate; D-Mannose; Melibiose; L-Methionine; L-Methionine Sulfoxide; L-methionine-R-sulfoxide; D-Mannitol; Molybdate; Methanesulfonate; Nitrous oxide; Nitrogen; Nicotinate; NMN; Nitrite; UMP; N Ribosylnicotinamide C11H15N2O5; Nitrate; Nitric oxide; Uridine; Oxaloacetate; Octanoate (n-C8:0); Orotate; Phenylacetaldehyde; Phenethylamine; Phosphoenolpyruvate; (R)-Pantothenate; Propanal; Propionate (n-C3:0); Phenylpropanoate; Phosphonate; L-Prolinylglycine; O-Phospho-L-serine; Putrescine; Pyruvate; Quinate; UDPglucose; Sulfate; Urate; L-Tryptophan; L-Tyrosine; L-Valine; Alpha-D-Ribose 5-phosphate; Raffinose; Spermidine; Thiocyanate; UDPgalactose; Urea; D-Ribose; Salmochelin-S4-Fe-III; Salmochelin-S4; D-Sorbitol; Shikimate; Sulfite; Sulfur; Sucrose; Sulfoacetate; D-Tagatose; D-tartrate; L-tartrate; Tetrathionate; Thiamin; Thymidine; Thymine; L-Threonine O-3-phosphate; Trimethylamine; Trimethylamine N-oxide; Toluene; Trehalose; Thiosulfate; Tetradecenoate (n-C14:1); Tyramine; Phosphotyrosine; UDP-N-acetyl-D-glucosamine; UDP-N-acetyl-D-galactosamine; UDP-D-glucuronate; Uracil; Xanthine; Xanthosine 5'-phosphate; Xanthosine; D-Xylose; L-Xylulose.
Boundary reactions, cytosol, leaves the system: 2-Octaprenyl-6-hydroxyphenol; 4-Hydroxy-benzyl alcohol; 5'-deoxyribose; Bis-molybdopterin guanine dinucleotide; Lipoate (protein bound); (2R,4S)-2-methyl-2,3,3,4-tetrahydroxytetrahydrofuran; Siroheme.